A KEGG organism pathway
Organism: Agarivorans sp. B2Z047 (Prokaryotes > Bacteria > other Gammaproteobacteria > Agarivorans)
The steps and any description are KEGG's general ones. This genome's genes are matched to them by orthology.

## Reaction sequence 1
(1) L-Aspartate => Iminoaspartate. L-Aspartate + Oxygen <=> Iminoaspartate + Hydrogen peroxide (R00481, EC 1.4.3.16). Catalysed by L-aspartate oxidase: nadB (LQZ07_17665).
(2) Iminoaspartate => Quinolinate. Quinolinate + 2 H2O + Orthophosphate <=> Iminoaspartate + Glycerone phosphate (R04292, EC 2.5.1.72). Catalysed by quinolinate synthase: nadA (LQZ07_12565).
(3) Quinolinate => Nicotinate D-ribonucleotide. Nicotinate D-ribonucleotide + Diphosphate + CO2 <=> Quinolinate + 5-Phospho-alpha-D-ribose 1-diphosphate (R03348, EC 2.4.2.19). Catalysed by nicotinate-nucleotide pyrophosphorylase (carboxylating): nadC (LQZ07_05180).
(4) Nicotinate D-ribonucleotide <=> Deamino-NAD+. ATP + Nicotinate D-ribonucleotide <=> Diphosphate + Deamino-NAD+ (R03005, EC 2.7.7.18). Catalysed by nicotinate-nucleotide adenylyltransferase: nadD (LQZ07_17100).
(5) Deamino-NAD+ => NAD+. ATP + Deamino-NAD+ + Ammonia <=> AMP + Diphosphate + NAD+ (R00189, EC 6.3.1.5). Catalysed by NAD+ synthase: nadE (LQZ07_24300).

## Further reactions
  Succinate semialdehyde => Succinate. Succinate semialdehyde + NAD+ + H2O <=> Succinate + NADH + H+ (R00713, EC 1.2.1.16). Catalysed by succinate-semialdehyde dehydrogenase / glutarate-semialdehyde dehydrogenase: LQZ07_13860.
  Succinate semialdehyde => Succinate. Succinate semialdehyde + NADP+ + H2O <=> Succinate + NADPH + H+ (R00714, EC 1.2.1.16, 1.2.1.79). Catalysed by succinate-semialdehyde dehydrogenase / glutarate-semialdehyde dehydrogenase: LQZ07_13860.
  Nicotinate D-ribonucleotide => Nicotinate D-ribonucleoside. Nicotinate D-ribonucleotide + H2O <=> Nicotinate D-ribonucleoside + Orthophosphate (R03346, EC 3.1.3.5). Catalysed by 5'-nucleotidase: LQZ07_10690; 5'-nucleotidase: LQZ07_11510; 5'/3'-nucleotidase: surE (LQZ07_17550); 5'-nucleotidase / UDP-sugar diphosphatase: nadN (LQZ07_06255), ushA (LQZ07_16815).
  Nicotinate D-ribonucleoside <=> Nicotinate. Nicotinate D-ribonucleoside + Orthophosphate <=> Nicotinate + alpha-D-Ribose 1-phosphate + H+ (R02295, EC 2.4.2.1). Catalysed by purine-nucleoside phosphorylase: deoD (LQZ07_20395).
  Deamino-NAD+ => Nicotinate D-ribonucleotide. Deamino-NAD+ + H2O <=> AMP + Nicotinate D-ribonucleotide (R03004, EC 3.6.1.22, 3.6.1.9). Catalysed by NAD+ diphosphatase: nudC (LQZ07_23060); nucleoside triphosphate diphosphatase: mazG (LQZ07_17585).
  NAD+ => Nicotinamide D-ribonucleotide. NAD+ + H2O <=> AMP + Nicotinamide D-ribonucleotide (R00103, EC 3.6.1.22, 3.6.1.9). Catalysed by NAD+ diphosphatase: nudC; nucleoside triphosphate diphosphatase: mazG.
  NAD+ => NADP+. ATP + NAD+ <=> ADP + NADP+ (R00104, EC 2.7.1.23). Catalysed by NAD+ kinase: nadK (LQZ07_07895).
  NAD+ => Nicotinamide. NAD+ + Histone N6-acetyl-L-lysine + H2O <=> Nicotinamide + Histone-L-lysine + O-Acetyl-ADP-ribose + H+ (R10633, EC 2.3.1.286). Catalysed by NAD-dependent protein deacetylase/lipoamidase: cobB (LQZ07_13375).
  NAD+ => Nicotinamide. NAD+ + Protein N6-acetyl-L-lysine + H2O <=> Nicotinamide + Protein lysine + O-Acetyl-ADP-ribose + H+ (R10634, EC 2.3.1.286). Catalysed by NAD-dependent protein deacetylase/lipoamidase: cobB.
  NAD+ <=> NADP+. NADPH + NAD+ + H+ <=> NADP+ + NADH + H+ (R13176, EC 7.1.1.1). Catalysed by proton-translocating NAD(P)+ transhydrogenase subunit alpha: LQZ07_01225; proton-translocating NAD(P)+ transhydrogenase subunit beta: pntB (LQZ07_01220).
  Nicotinamide D-ribonucleotide => Nicotinamide-beta-riboside. Nicotinamide D-ribonucleotide + H2O <=> Nicotinamide-beta-riboside + Orthophosphate (R02323, EC 3.1.3.5). Catalysed by 5'-nucleotidase: LQZ07_10690; 5'-nucleotidase: LQZ07_11510; 5'/3'-nucleotidase: surE; 5'-nucleotidase / UDP-sugar diphosphatase: nadN, ushA.
  Nicotinamide-beta-riboside <=> Nicotinamide. Nicotinamide-beta-riboside + Orthophosphate <=> Nicotinamide + alpha-D-Ribose 1-phosphate (R02294, EC 2.4.2.1). Catalysed by purine-nucleoside phosphorylase: deoD.

The pathway described above: Nicotinate and nicotinamide metabolism - Agarivorans sp. B2Z047
KEGG pathway agq00760
Class: Metabolism > Metabolism of cofactors and vitamins

## Modules complete in this genome
  NAD biosynthesis, aspartate => quinolinate => NAD (M00115)
